AGORA2 Escherichia coli KTE215: Glutamate metabolism
Organism: Escherichia coli KTE215
13 reactions and 26 genes.

reaction | equation | compartment | EC | gene rule | PMID
GLUHL: D-Glutamate hydro-lyase (cyclizing) | D-Glutamate ⇌ 5-Oxo-D-proline + H2O | cytosol | - | A175_RS09455 | -
GLUR: glutamate racemase | D-Glutamate ⇌ L-glutamate | cytosol | 5.1.1.3 | (A175_RS01985 or WP_001619762.1) or (WP_001160648.1 or A175_RS02860) | -
ABTAr: 4-aminobutyrate transaminase | 4-Aminobutanoate + 2-Oxoglutarate ⇌ L-glutamate + Succinic semialdehyde | cytosol | 2.6.1.19 | A175_RS09140 | -
ALATA_L: L-Alanine Transaminase | 2-Oxoglutarate + L-alanine ⇌ L-glutamate + Pyruvate | cytosol | 2.6.1.2 | 1181761.3.2587.peg | -
G1PT: ATP:L-glutamate 1-phosphotransferase | ATP + L-glutamate + H+ ⇌ ADP + L-Glutamyl 1-phosphate | cytosol | - | A175_RS07815 or WP_000111269.1 | -
GLNS: Glutamine Synthetase | ATP + L-glutamate + Ammonium → ADP + L-glutamine + H+ + phosphate | cytosol | 6.3.1.2 | 1181761.3.4356_18.peg | -
GLUN: glutaminase | L-glutamine + H2O → L-glutamate + Ammonium | cytosol | 1.4.1.13, 1.4.7.1, 3.5.1.2, 3.5.1.38, 4.3.3.6, 6.3.4.2, 6.3.5.2, 6.3.5.4, 6.3.5.5 | 1181761.3.1753.peg or 1181761.3.650.peg | -
GLUDC: Glutamate Decarboxylase | L-glutamate + H+ → 4-Aminobutanoate + CO2 | cytosol | 4.1.1.15 | (A175_RS04275 or A175_RS14950) or (WP_001295380.1 or WP_000978629.1) | -
GLUDy: glutamate dehydrogenase (NADP) | L-glutamate + H2O + NADP+ ⇌ 2-Oxoglutarate + H+ + NADPH + Ammonium | cytosol | 1.4.1.4 | 1181761.3.1960_8.peg | -
GLUOX: L-Glutamate:NADP+ oxidoreductase (transaminating) | 2 L-glutamate + NADP+ ⇌ 2-Oxoglutarate + L-glutamine + H+ + NADPH | cytosol | 1.4.1.13 | A175_RS05805 and (A175_RS05800 or A175_RS09395) | -
GLUSx: glutamate synthase (NADH2) | 2-Oxoglutarate + L-glutamine + H+ + NADH → 2 L-glutamate + NAD+ | cytosol | 1.4.1.13 | 1181761.3.2738_2.peg or 1181761.3.2878_2.peg or 1181761.3.3176_2.peg or 1181761.3.3664_1.peg or 1181761.3.3665_2.peg | -
P5CD: 1-pyrroline-5-carboxylate dehydrogenase | 1-Pyrroline-5-carboxylate + 2 H2O + NAD+ → L-glutamate + H+ + NADH | cytosol | 1.5.1.12 | A175_RS17695 | -
PUTA3: 1-pyrroline-5-carboxylate dehydrogenase | L-Glutamate 5-semialdehyde + H2O + NAD+ → L-glutamate + 2 H+ + NADH | cytosol | 1.5.1.12 | A175_RS17695 | -

Genes: A175_RS09140, 1181761.3.2587.peg, A175_RS07815, WP_000111269.1, 1181761.3.4356_18.peg, A175_RS04275, A175_RS14950, WP_001295380.1, WP_000978629.1, 1181761.3.1960_8.peg, A175_RS09455, 1181761.3.1753.peg, 1181761.3.650.peg, A175_RS05805, A175_RS05800, A175_RS09395, A175_RS01985, WP_001619762.1, WP_001160648.1, A175_RS02860, 1181761.3.2738_2.peg, 1181761.3.2878_2.peg, 1181761.3.3176_2.peg, 1181761.3.3664_1.peg, 1181761.3.3665_2.peg, A175_RS17695